Pathway: Metabolic pathways - Gluconobacter thailandicus (part 1 of 7)
KEGG pathway gti01100
Organism: Gluconobacter thailandicus (Prokaryotes > Bacteria > Alphaproteobacteria > Gluconobacter)
Derived from the reference map by orthology, which does not show that the pathway is active here.
Class: Pathway map

Fatty acid biosynthesis, elongation (module M00083, complete in this genome):
1. Acetyl-[acyl-carrier protein] + Malonyl-[acyl-carrier protein] <=> Acetoacetyl-[acp]. Acetyl-[acyl-carrier protein] + Malonyl-[acyl-carrier protein] <=> Acetoacetyl-[acp] + CO2 + Acyl-carrier protein (R04355, EC 2.3.1.179). Catalysed by 3-oxoacyl-[acyl-carrier-protein] synthase II: fabF (FXF46_10755).
2. Acetoacetyl-[acp] <=> (3R)-3-Hydroxybutanoyl-[acyl-carrier protein]. (3R)-3-Hydroxybutanoyl-[acyl-carrier protein] + NADP+ <=> Acetoacetyl-[acp] + NADPH + H+ (R04533, EC 1.1.1.100). Catalysed by 3-oxoacyl-[acyl-carrier protein] reductase: FXF46_03565, fabG (FXF46_10745), FXF46_11935, FXF46_15765.
3. (3R)-3-Hydroxybutanoyl-[acyl-carrier protein] <=> But-2-enoyl-[acyl-carrier protein]. (3R)-3-Hydroxybutanoyl-[acyl-carrier protein] <=> But-2-enoyl-[acyl-carrier protein] + H2O (R04428, EC 4.2.1.59). Catalysed by 3-hydroxyacyl-[acyl-carrier-protein] dehydratase: fabZ (FXF46_09270).
4. But-2-enoyl-[acyl-carrier protein] <=> Butyryl-[acp]. Butyryl-[acp] + NAD+ <=> But-2-enoyl-[acyl-carrier protein] + NADH + H+ (R04429, EC 1.3.1.9). Catalysed by enoyl-[acyl-carrier protein] reductase I: fabI (FXF46_10485); enoyl-[acyl-carrier protein] reductase II: FXF46_15120. Alternatively: Butyryl-[acp] + NADP+ <=> But-2-enoyl-[acyl-carrier protein] + NADPH + H+ (R04430, EC 1.3.1.10). Catalysed by enoyl-[acyl-carrier protein] reductase I: fabI.
5. Butyryl-[acp] + Malonyl-[acyl-carrier protein] <=> 3-Oxohexanoyl-[acp]. Butyryl-[acp] + Malonyl-[acyl-carrier protein] <=> 3-Oxohexanoyl-[acp] + CO2 + Acyl-carrier protein (R04952, EC 2.3.1.179). Catalysed by 3-oxoacyl-[acyl-carrier-protein] synthase II: fabF.
6. 3-Oxohexanoyl-[acp] <=> (3R)-3-Hydroxyhexanoyl-[acyl-carrier protein]. (3R)-3-Hydroxyhexanoyl-[acyl-carrier protein] + NADP+ <=> 3-Oxohexanoyl-[acp] + NADPH + H+ (R04953, EC 1.1.1.100). Catalysed by 3-oxoacyl-[acyl-carrier protein] reductase: FXF46_03565, fabG, FXF46_11935, FXF46_15765.
7. (3R)-3-Hydroxyhexanoyl-[acyl-carrier protein] <=> trans-Hex-2-enoyl-[acp]. (3R)-3-Hydroxyhexanoyl-[acyl-carrier protein] <=> trans-Hex-2-enoyl-[acp] + H2O (R04954, EC 4.2.1.59). Catalysed by 3-hydroxyacyl-[acyl-carrier-protein] dehydratase: fabZ.
8. trans-Hex-2-enoyl-[acp] <=> Hexanoyl-[acp]. Hexanoyl-[acp] + NAD+ <=> trans-Hex-2-enoyl-[acp] + NADH + H+ (R04955, EC 1.3.1.9). Catalysed by enoyl-[acyl-carrier protein] reductase I: fabI; enoyl-[acyl-carrier protein] reductase II: FXF46_15120. Alternatively: Hexanoyl-[acp] + NADP+ <=> trans-Hex-2-enoyl-[acp] + NADPH + H+ (R04956, EC 1.3.1.10). Catalysed by enoyl-[acyl-carrier protein] reductase I: fabI.
9. Hexanoyl-[acp] + Malonyl-[acyl-carrier protein] <=> 3-Oxooctanoyl-[acp]. Hexanoyl-[acp] + Malonyl-[acyl-carrier protein] <=> 3-Oxooctanoyl-[acp] + CO2 + Acyl-carrier protein (R04957, EC 2.3.1.179). Catalysed by 3-oxoacyl-[acyl-carrier-protein] synthase II: fabF.
10. 3-Oxooctanoyl-[acp] <=> (3R)-3-Hydroxyoctanoyl-[acyl-carrier protein]. (3R)-3-Hydroxyoctanoyl-[acyl-carrier protein] + NADP+ <=> 3-Oxooctanoyl-[acp] + NADPH + H+ (R04536, EC 1.1.1.100). Catalysed by 3-oxoacyl-[acyl-carrier protein] reductase: FXF46_03565, fabG, FXF46_11935, FXF46_15765.
11. (3R)-3-Hydroxyoctanoyl-[acyl-carrier protein] <=> trans-Oct-2-enoyl-[acp]. (3R)-3-Hydroxyoctanoyl-[acyl-carrier protein] <=> trans-Oct-2-enoyl-[acp] + H2O (R04537, EC 4.2.1.59). Catalysed by 3-hydroxyacyl-[acyl-carrier-protein] dehydratase: fabZ.
12. trans-Oct-2-enoyl-[acp] <=> Octanoyl-[acp]. Octanoyl-[acp] + NAD+ <=> trans-Oct-2-enoyl-[acp] + NADH + H+ (R04958, EC 1.3.1.9). Catalysed by enoyl-[acyl-carrier protein] reductase I: fabI; enoyl-[acyl-carrier protein] reductase II: FXF46_15120. Alternatively: Octanoyl-[acp] + NADP+ <=> trans-Oct-2-enoyl-[acp] + NADPH + H+ (R04959, EC 1.3.1.10). Catalysed by enoyl-[acyl-carrier protein] reductase I: fabI.
13. Octanoyl-[acp] + Malonyl-[acyl-carrier protein] <=> 3-Oxodecanoyl-[acp]. Octanoyl-[acp] + Malonyl-[acyl-carrier protein] <=> 3-Oxodecanoyl-[acp] + CO2 + Acyl-carrier protein (R04960, EC 2.3.1.179). Catalysed by 3-oxoacyl-[acyl-carrier-protein] synthase II: fabF.
14. 3-Oxodecanoyl-[acp] <=> (3R)-3-Hydroxydecanoyl-[acyl-carrier protein]. (3R)-3-Hydroxydecanoyl-[acyl-carrier protein] + NADP+ <=> 3-Oxodecanoyl-[acp] + NADPH (R04534, EC 1.1.1.100). Catalysed by 3-oxoacyl-[acyl-carrier protein] reductase: FXF46_03565, fabG, FXF46_11935, FXF46_15765.
15. (3R)-3-Hydroxydecanoyl-[acyl-carrier protein] <=> trans-Dec-2-enoyl-[acp]. (3R)-3-Hydroxydecanoyl-[acyl-carrier protein] <=> trans-Dec-2-enoyl-[acp] + H2O (R04535, EC 4.2.1.59). Catalysed by 3-hydroxyacyl-[acyl-carrier-protein] dehydratase: fabZ.
16. trans-Dec-2-enoyl-[acp] <=> Decanoyl-[acp]. Decanoyl-[acp] + NAD+ <=> trans-Dec-2-enoyl-[acp] + NADH + H+ (R04961, EC 1.3.1.9). Catalysed by enoyl-[acyl-carrier protein] reductase I: fabI; enoyl-[acyl-carrier protein] reductase II: FXF46_15120. Alternatively: Decanoyl-[acp] + NADP+ <=> trans-Dec-2-enoyl-[acp] + NADPH + H+ (R04962, EC 1.3.1.10). Catalysed by enoyl-[acyl-carrier protein] reductase I: fabI.
17. Decanoyl-[acp] + Malonyl-[acyl-carrier protein] <=> 3-Oxododecanoyl-[acp]. Decanoyl-[acp] + Malonyl-[acyl-carrier protein] <=> 3-Oxododecanoyl-[acp] + CO2 + Acyl-carrier protein (R04963, EC 2.3.1.179). Catalysed by 3-oxoacyl-[acyl-carrier-protein] synthase II: fabF.
18. 3-Oxododecanoyl-[acp] <=> (3R)-3-Hydroxydodecanoyl-[acyl-carrier protein]. (3R)-3-Hydroxydodecanoyl-[acyl-carrier protein] + NADP+ <=> 3-Oxododecanoyl-[acp] + NADPH + H+ (R04964, EC 1.1.1.100). Catalysed by 3-oxoacyl-[acyl-carrier protein] reductase: FXF46_03565, fabG, FXF46_11935, FXF46_15765.
19. (3R)-3-Hydroxydodecanoyl-[acyl-carrier protein] <=> trans-Dodec-2-enoyl-[acp]. (3R)-3-Hydroxydodecanoyl-[acyl-carrier protein] <=> trans-Dodec-2-enoyl-[acp] + H2O (R04965, EC 4.2.1.59). Catalysed by 3-hydroxyacyl-[acyl-carrier-protein] dehydratase: fabZ.
20. trans-Dodec-2-enoyl-[acp] <=> Dodecanoyl-[acyl-carrier protein]. Dodecanoyl-[acyl-carrier protein] + NAD+ <=> trans-Dodec-2-enoyl-[acp] + NADH + H+ (R04724, EC 1.3.1.9). Catalysed by enoyl-[acyl-carrier protein] reductase I: fabI; enoyl-[acyl-carrier protein] reductase II: FXF46_15120. Alternatively: Dodecanoyl-[acyl-carrier protein] + NADP+ <=> trans-Dodec-2-enoyl-[acp] + NADPH + H+ (R04725, EC 1.3.1.10). Catalysed by enoyl-[acyl-carrier protein] reductase I: fabI.
21. Dodecanoyl-[acyl-carrier protein] + Malonyl-[acyl-carrier protein] <=> 3-Oxotetradecanoyl-[acp]. Dodecanoyl-[acyl-carrier protein] + Malonyl-[acyl-carrier protein] <=> 3-Oxotetradecanoyl-[acp] + CO2 + Acyl-carrier protein (R04726, EC 2.3.1.179). Catalysed by 3-oxoacyl-[acyl-carrier-protein] synthase II: fabF.
22. 3-Oxotetradecanoyl-[acp] <=> (3R)-3-Hydroxytetradecanoyl-[acyl-carrier protein]. (3R)-3-Hydroxytetradecanoyl-[acyl-carrier protein] + NADP+ <=> 3-Oxotetradecanoyl-[acp] + NADPH + H+ (R04566, EC 1.1.1.100). Catalysed by 3-oxoacyl-[acyl-carrier protein] reductase: FXF46_03565, fabG, FXF46_11935, FXF46_15765.
23. (3R)-3-Hydroxytetradecanoyl-[acyl-carrier protein] <=> trans-Tetradec-2-enoyl-[acp]. (3R)-3-Hydroxytetradecanoyl-[acyl-carrier protein] <=> trans-Tetradec-2-enoyl-[acp] + H2O (R04568, EC 4.2.1.59). Catalysed by 3-hydroxyacyl-[acyl-carrier-protein] dehydratase: fabZ.
24. trans-Tetradec-2-enoyl-[acp] <=> Tetradecanoyl-[acp]. Tetradecanoyl-[acp] + NAD+ <=> trans-Tetradec-2-enoyl-[acp] + NADH + H+ (R04966, EC 1.3.1.9). Catalysed by enoyl-[acyl-carrier protein] reductase I: fabI; enoyl-[acyl-carrier protein] reductase II: FXF46_15120. Alternatively: Tetradecanoyl-[acp] + NADP+ <=> trans-Tetradec-2-enoyl-[acp] + NADPH + H+ (R04967, EC 1.3.1.10). Catalysed by enoyl-[acyl-carrier protein] reductase I: fabI.
25. Tetradecanoyl-[acp] + Malonyl-[acyl-carrier protein] <=> 3-Oxohexadecanoyl-[acp]. Tetradecanoyl-[acp] + Malonyl-[acyl-carrier protein] <=> 3-Oxohexadecanoyl-[acp] + CO2 + Acyl-carrier protein (R04968, EC 2.3.1.179). Catalysed by 3-oxoacyl-[acyl-carrier-protein] synthase II: fabF.
26. 3-Oxohexadecanoyl-[acp] <=> (3R)-3-Hydroxypalmitoyl-[acyl-carrier protein]. (3R)-3-Hydroxypalmitoyl-[acyl-carrier protein] + NADP+ <=> 3-Oxohexadecanoyl-[acp] + NADPH + H+ (R04543, EC 1.1.1.100). Catalysed by 3-oxoacyl-[acyl-carrier protein] reductase: FXF46_03565, fabG, FXF46_11935, FXF46_15765.
27. (3R)-3-Hydroxypalmitoyl-[acyl-carrier protein] <=> trans-Hexadec-2-enoyl-[acp]. (3R)-3-Hydroxypalmitoyl-[acyl-carrier protein] <=> trans-Hexadec-2-enoyl-[acp] + H2O (R04544, EC 4.2.1.59). Catalysed by 3-hydroxyacyl-[acyl-carrier-protein] dehydratase: fabZ.
28. trans-Hexadec-2-enoyl-[acp] <=> Hexadecanoyl-[acp]. Hexadecanoyl-[acp] + NAD+ <=> trans-Hexadec-2-enoyl-[acp] + NADH + H+ (R04969, EC 1.3.1.9). Catalysed by enoyl-[acyl-carrier protein] reductase I: fabI; enoyl-[acyl-carrier protein] reductase II: FXF46_15120. Alternatively: Hexadecanoyl-[acp] + NADP+ <=> trans-Hexadec-2-enoyl-[acp] + NADPH + H+ (R04970, EC 1.3.1.10). Catalysed by enoyl-[acyl-carrier protein] reductase I: fabI.

Pentose phosphate pathway (Pentose phosphate cycle) (module M00004, complete in this genome):
1. beta-D-Glucose 6-phosphate <=> D-Glucono-1,5-lactone 6-phosphate. beta-D-Glucose 6-phosphate + NADP+ <=> D-Glucono-1,5-lactone 6-phosphate + NADPH + H+ (R02736, EC 1.1.1.363, 1.1.1.49). Catalysed by glucose-6-phosphate 1-dehydrogenase: zwf (FXF46_00125). Alternatively: beta-D-Glucose 6-phosphate + NAD+ <=> D-Glucono-1,5-lactone 6-phosphate + NADH + H+ (R10907, EC 1.1.1.363). Catalysed by glucose-6-phosphate 1-dehydrogenase: zwf.
2. D-Glucono-1,5-lactone 6-phosphate <=> 6-Phospho-D-gluconate. D-Glucono-1,5-lactone 6-phosphate + H2O <=> 6-Phospho-D-gluconate (R02035, EC 3.1.1.31). Catalysed by 6-phosphogluconolactonase: pgl (FXF46_08910); 6-phosphogluconolactonase: FXF46_15135.
3. 6-Phospho-D-gluconate <=> D-Ribulose 5-phosphate. 6-Phospho-D-gluconate + NADP+ <=> D-Ribulose 5-phosphate + CO2 + NADPH + H+ (R01528, EC 1.1.1.44). Catalysed by 6-phosphogluconate dehydrogenase: gnd (FXF46_08900). Alternatively: 6-Phospho-D-gluconate + NAD+ <=> D-Ribulose 5-phosphate + CO2 + NADH + H+ (R10221, EC 1.1.1.343). Catalysed by 6-phosphogluconate dehydrogenase: gnd.
4. D-Ribulose 5-phosphate <=> D-Xylulose 5-phosphate (R01529, EC 5.1.3.1). Catalysed by ribulose-phosphate 3-epimerase: rpe (FXF46_03700).
5. From the product of step 3: D-Ribulose 5-phosphate <=> D-Ribose 5-phosphate. D-Ribose 5-phosphate <=> D-Ribulose 5-phosphate (R01056, EC 5.3.1.6). Catalysed by ribose 5-phosphate isomerase A: rpiA (FXF46_08915).
6. D-Ribose 5-phosphate + D-Xylulose 5-phosphate <=> Sedoheptulose 7-phosphate + D-Glyceraldehyde 3-phosphate. Sedoheptulose 7-phosphate + D-Glyceraldehyde 3-phosphate <=> D-Ribose 5-phosphate + D-Xylulose 5-phosphate (R01641, EC 2.2.1.1). Catalysed by transketolase: tkt (FXF46_08890).
7. Sedoheptulose 7-phosphate + D-Glyceraldehyde 3-phosphate <=> D-Erythrose 4-phosphate + D-Fructose 6-phosphate (R08575, EC 2.2.1.2). Catalysed by transaldolase / glucose-6-phosphate isomerase: FXF46_08895.
8. D-Erythrose 4-phosphate + D-Xylulose 5-phosphate <=> D-Fructose 6-phosphate + D-Glyceraldehyde 3-phosphate. D-Fructose 6-phosphate + D-Glyceraldehyde 3-phosphate <=> D-Erythrose 4-phosphate + D-Xylulose 5-phosphate (R01067, EC 2.2.1.1). Catalysed by transketolase: tkt.
9. D-Fructose 6-phosphate <=> alpha-D-Glucose 6-phosphate. alpha-D-Glucose 6-phosphate <=> D-Fructose 6-phosphate (R13199, EC 5.3.1.9). Catalysed by transaldolase / glucose-6-phosphate isomerase: FXF46_08895.
10. alpha-D-Glucose 6-phosphate <=> beta-D-Glucose 6-phosphate (R02739, EC 5.3.1.9). Catalysed by transaldolase / glucose-6-phosphate isomerase: FXF46_08895.

Valine/isoleucine biosynthesis, pyruvate => valine / 2-oxobutanoate => isoleucine (module M00019, complete in this genome):
1. Pyruvate <=> (S)-2-Acetolactate. (S)-2-Acetolactate + CO2 <=> 2 Pyruvate (R00226, EC 2.2.1.6). Catalysed by acetolactate synthase I/II/III large subunit: ilvB (FXF46_05875); acetolactate synthase I/III small subunit: ilvN (FXF46_05880).
2. (S)-2-Acetolactate <=> 3-Hydroxy-3-methyl-2-oxobutanoic acid (R05071, EC 1.1.1.86). Catalysed by ketol-acid reductoisomerase: ilvC (FXF46_05885).
3. 3-Hydroxy-3-methyl-2-oxobutanoic acid => (R)-2,3-Dihydroxy-3-methylbutanoate. (R)-2,3-Dihydroxy-3-methylbutanoate + NADP+ <=> 3-Hydroxy-3-methyl-2-oxobutanoic acid + NADPH + H+ (R04440, EC 1.1.1.86). Catalysed by ketol-acid reductoisomerase: ilvC.
- Alternative to steps 2-3: (S)-2-Acetolactate => (R)-2,3-Dihydroxy-3-methylbutanoate. (R)-2,3-Dihydroxy-3-methylbutanoate + NADP+ <=> (S)-2-Acetolactate + NADPH + H+ (R04439, EC 1.1.1.86). Catalysed by ketol-acid reductoisomerase: ilvC.
4. (R)-2,3-Dihydroxy-3-methylbutanoate <=> 3-Methyl-2-oxobutanoic acid. (R)-2,3-Dihydroxy-3-methylbutanoate <=> 3-Methyl-2-oxobutanoic acid + H2O (R04441, EC 4.2.1.9). Catalysed by dihydroxy-acid dehydratase: ilvD (FXF46_14875).
5. 3-Methyl-2-oxobutanoic acid <=> L-Valine. L-Valine + 2-Oxoglutarate <=> 3-Methyl-2-oxobutanoic acid + L-Glutamate (R01214, EC 2.6.1.42). Catalysed by branched-chain amino acid aminotransferase: FXF46_01915.
6. New starting compound: 2-Oxobutanoate <=> (S)-2-Aceto-2-hydroxybutanoate. Pyruvate + 2-Oxobutanoate <=> (S)-2-Aceto-2-hydroxybutanoate + CO2 (R08648, EC 2.2.1.6). Catalysed by acetolactate synthase I/II/III large subunit: ilvB; acetolactate synthase I/III small subunit: ilvN.
7. (S)-2-Aceto-2-hydroxybutanoate <=> (R)-3-Hydroxy-3-methyl-2-oxopentanoate (R05069, EC 1.1.1.86). Catalysed by ketol-acid reductoisomerase: ilvC.
8. (R)-3-Hydroxy-3-methyl-2-oxopentanoate => (R)-2,3-Dihydroxy-3-methylpentanoate. (R)-2,3-Dihydroxy-3-methylpentanoate + NADP+ <=> (R)-3-Hydroxy-3-methyl-2-oxopentanoate + NADPH + H+ (R05068, EC 1.1.1.86). Catalysed by ketol-acid reductoisomerase: ilvC.
9. (R)-2,3-Dihydroxy-3-methylpentanoate <=> (S)-3-Methyl-2-oxopentanoic acid. (R)-2,3-Dihydroxy-3-methylpentanoate <=> (S)-3-Methyl-2-oxopentanoic acid + H2O (R05070, EC 4.2.1.9). Catalysed by dihydroxy-acid dehydratase: ilvD.
10. (S)-3-Methyl-2-oxopentanoic acid <=> L-Isoleucine. L-Isoleucine + 2-Oxoglutarate <=> (S)-3-Methyl-2-oxopentanoic acid + L-Glutamate (R02199, EC 2.6.1.42). Catalysed by branched-chain amino acid aminotransferase: FXF46_01915.

De novo purine biosynthesis, PRPP + glutamine => IMP (module M00048, complete in this genome):
1. 5-Phospho-alpha-D-ribose 1-diphosphate + L-Glutamine <=> 5-Phosphoribosylamine. 5-Phosphoribosylamine + Diphosphate + L-Glutamate <=> L-Glutamine + 5-Phospho-alpha-D-ribose 1-diphosphate + H2O (R01072, EC 2.4.2.14). Catalysed by amidophosphoribosyltransferase: FXF46_08575.
2. 5-Phosphoribosylamine <=> 5'-Phosphoribosylglycinamide. ATP + 5-Phosphoribosylamine + Glycine <=> ADP + Orthophosphate + 5'-Phosphoribosylglycinamide (R04144, EC 6.3.4.13). Catalysed by phosphoribosylamine---glycine ligase: purD (FXF46_09530).
3. 5'-Phosphoribosylglycinamide <=> 5'-Phosphoribosyl-N-formylglycinamide. 10-Formyltetrahydrofolate + 5'-Phosphoribosylglycinamide <=> Tetrahydrofolate + 5'-Phosphoribosyl-N-formylglycinamide (R04325, EC 2.1.2.2). Catalysed by phosphoribosylglycinamide formyltransferase 1: FXF46_10220.
4. 5'-Phosphoribosyl-N-formylglycinamide <=> 2-(Formamido)-N1-(5'-phosphoribosyl)acetamidine. ATP + 5'-Phosphoribosyl-N-formylglycinamide + L-Glutamine + H2O <=> ADP + Orthophosphate + 2-(Formamido)-N1-(5'-phosphoribosyl)acetamidine + L-Glutamate (R04463, EC 6.3.5.3). Catalysed by phosphoribosylformylglycinamidine synthase subunit PurS: purS (FXF46_14040); phosphoribosylformylglycinamidine synthase subunit PurQ / glutaminase: purQ (FXF46_14050); phosphoribosylformylglycinamidine synthase subunit PurL: purL (FXF46_14055).
5. 2-(Formamido)-N1-(5'-phosphoribosyl)acetamidine <=> Aminoimidazole ribotide. ATP + 2-(Formamido)-N1-(5'-phosphoribosyl)acetamidine <=> ADP + Orthophosphate + Aminoimidazole ribotide (R04208, EC 6.3.3.1). Catalysed by phosphoribosylformylglycinamidine cyclo-ligase: FXF46_10225.
6. Aminoimidazole ribotide <=> 5-Carboxyamino-1-(5-phospho-D-ribosyl)imidazole. ATP + Aminoimidazole ribotide + HCO3- <=> ADP + Orthophosphate + 5-Carboxyamino-1-(5-phospho-D-ribosyl)imidazole (R07404, EC 6.3.4.18). Catalysed by 5-(carboxyamino)imidazole ribonucleotide synthase: FXF46_14715.
7. 5-Carboxyamino-1-(5-phospho-D-ribosyl)imidazole <=> 1-(5-Phospho-D-ribosyl)-5-amino-4-imidazolecarboxylate (R07405, EC 5.4.99.18). Catalysed by 5-(carboxyamino)imidazole ribonucleotide mutase: purE (FXF46_14720).
8. 1-(5-Phospho-D-ribosyl)-5-amino-4-imidazolecarboxylate <=> 1-(5'-Phosphoribosyl)-5-amino-4-(N-succinocarboxamide)-imidazole. ATP + 1-(5-Phospho-D-ribosyl)-5-amino-4-imidazolecarboxylate + L-Aspartate <=> ADP + Orthophosphate + 1-(5'-Phosphoribosyl)-5-amino-4-(N-succinocarboxamide)-imidazole (R04591, EC 6.3.2.6). Catalysed by phosphoribosylaminoimidazole-succinocarboxamide synthase: FXF46_14035.
9. 1-(5'-Phosphoribosyl)-5-amino-4-(N-succinocarboxamide)-imidazole <=> 1-(5'-Phosphoribosyl)-5-amino-4-imidazolecarboxamide. 1-(5'-Phosphoribosyl)-5-amino-4-(N-succinocarboxamide)-imidazole <=> Fumarate + 1-(5'-Phosphoribosyl)-5-amino-4-imidazolecarboxamide (R04559, EC 4.3.2.2). Catalysed by adenylosuccinate lyase: FXF46_14030.
10. 1-(5'-Phosphoribosyl)-5-amino-4-imidazolecarboxamide <=> 1-(5'-Phosphoribosyl)-5-formamido-4-imidazolecarboxamide. 10-Formyltetrahydrofolate + 1-(5'-Phosphoribosyl)-5-amino-4-imidazolecarboxamide <=> Tetrahydrofolate + 1-(5'-Phosphoribosyl)-5-formamido-4-imidazolecarboxamide (R04560, EC 2.1.2.3). Catalysed by phosphoribosylaminoimidazolecarboxamide formyltransferase / IMP cyclohydrolase: purH (FXF46_01775).
11. 1-(5'-Phosphoribosyl)-5-formamido-4-imidazolecarboxamide <=> IMP. IMP + H2O <=> 1-(5'-Phosphoribosyl)-5-formamido-4-imidazolecarboxamide (R01127, EC 3.5.4.10). Catalysed by phosphoribosylaminoimidazolecarboxamide formyltransferase / IMP cyclohydrolase: purH.

Histidine biosynthesis, PRPP => histidine (module M00026, complete in this genome):
1. 5-Phospho-alpha-D-ribose 1-diphosphate <=> 1-(5-Phospho-D-ribosyl)-ATP. 1-(5-Phospho-D-ribosyl)-ATP + Diphosphate <=> ATP + 5-Phospho-alpha-D-ribose 1-diphosphate (R01071, EC 2.4.2.17). Catalysed by ATP phosphoribosyltransferase: FXF46_05390; ATP phosphoribosyltransferase regulatory subunit: FXF46_02890.
2. 1-(5-Phospho-D-ribosyl)-ATP <=> Phosphoribosyl-AMP. 1-(5-Phospho-D-ribosyl)-ATP + H2O <=> Phosphoribosyl-AMP + Diphosphate (R04035, EC 3.6.1.31). Catalysed by phosphoribosyl-ATP pyrophosphohydrolase: FXF46_02085, FXF46_08565.
3. Phosphoribosyl-AMP <=> 5-(5-Phospho-D-ribosylaminoformimino)-1-(5-phosphoribosyl)-imidazole-4-carboxamide. Phosphoribosyl-AMP + H2O <=> 5-(5-Phospho-D-ribosylaminoformimino)-1-(5-phosphoribosyl)-imidazole-4-carboxamide (R04037, EC 3.5.4.19). Catalysed by phosphoribosyl-AMP cyclohydrolase: hisI (FXF46_10655).
4. 5-(5-Phospho-D-ribosylaminoformimino)-1-(5-phosphoribosyl)-imidazole-4-carboxamide <=> N-(5'-Phospho-D-1'-ribulosylformimino)-5-amino-1-(5''-phospho-D-ribosyl)-4-imidazolecarboxamide (R04640, EC 5.3.1.16). Catalysed by phosphoribosylformimino-5-aminoimidazole carboxamide ribotide isomerase: hisA (FXF46_02075).
5. N-(5'-Phospho-D-1'-ribulosylformimino)-5-amino-1-(5''-phospho-D-ribosyl)-4-imidazolecarboxamide <=> D-erythro-1-(Imidazol-4-yl)glycerol 3-phosphate. N-(5'-Phospho-D-1'-ribulosylformimino)-5-amino-1-(5''-phospho-D-ribosyl)-4-imidazolecarboxamide + L-Glutamine <=> D-erythro-1-(Imidazol-4-yl)glycerol 3-phosphate + 1-(5'-Phosphoribosyl)-5-amino-4-imidazolecarboxamide + L-Glutamate (R04558, EC 4.3.2.10). Catalysed by imidazole glycerol-phosphate synthase subunit HisF: hisF (FXF46_02080); imidazole glycerol-phosphate synthase subunit HisH: hisH (FXF46_02070).
6. D-erythro-1-(Imidazol-4-yl)glycerol 3-phosphate <=> 3-(Imidazol-4-yl)-2-oxopropyl phosphate. D-erythro-1-(Imidazol-4-yl)glycerol 3-phosphate <=> 3-(Imidazol-4-yl)-2-oxopropyl phosphate + H2O (R03457, EC 4.2.1.19). Catalysed by imidazoleglycerol-phosphate dehydratase: hisB (FXF46_02060).
7. 3-(Imidazol-4-yl)-2-oxopropyl phosphate <=> L-Histidinol phosphate. L-Histidinol phosphate + 2-Oxoglutarate <=> 3-(Imidazol-4-yl)-2-oxopropyl phosphate + L-Glutamate (R03243, EC 2.6.1.9). Catalysed by histidinol-phosphate aminotransferase: FXF46_08875, FXF46_13805.
8. L-Histidinol phosphate <=> L-Histidinol. L-Histidinol phosphate + H2O <=> L-Histidinol + Orthophosphate (R03013, EC 3.1.3.15). Catalysed by histidinol-phosphatase: FXF46_15265.
9. L-Histidinol <=> L-Histidinal. L-Histidinol + NAD+ <=> L-Histidinal + NADH + H+ (R03012, EC 1.1.1.23). Catalysed by histidinol dehydrogenase: hisD (FXF46_05395).
10. L-Histidinal <=> L-Histidine. L-Histidinal + H2O + NAD+ <=> L-Histidine + NADH + H+ (R01163, EC 1.1.1.23). Catalysed by histidinol dehydrogenase: hisD.

Lysine biosynthesis, succinyl-DAP pathway, aspartate => lysine (module M00016, complete in this genome):
1. L-Aspartate <=> 4-Phospho-L-aspartate. ATP + L-Aspartate <=> ADP + 4-Phospho-L-aspartate (R00480, EC 2.7.2.4). Catalysed by aspartate kinase: FXF46_15125.
2. 4-Phospho-L-aspartate <=> L-Aspartate 4-semialdehyde. L-Aspartate 4-semialdehyde + Orthophosphate + NADP+ <=> 4-Phospho-L-aspartate + NADPH + H+ (R02291, EC 1.2.1.11). Catalysed by aspartate-semialdehyde dehydrogenase: FXF46_04795.
3. L-Aspartate 4-semialdehyde <=> (2S,4S)-4-Hydroxy-2,3,4,5-tetrahydrodipicolinate. L-Aspartate 4-semialdehyde + Pyruvate <=> (2S,4S)-4-Hydroxy-2,3,4,5-tetrahydrodipicolinate + H2O (R10147, EC 4.3.3.7). Catalysed by 4-hydroxy-tetrahydrodipicolinate synthase: FXF46_02680, FXF46_02720, FXF46_15250, FXF46_15990.
4. (2S,4S)-4-Hydroxy-2,3,4,5-tetrahydrodipicolinate <=> 2,3,4,5-Tetrahydrodipicolinate. 2,3,4,5-Tetrahydrodipicolinate + NAD+ + H2O <=> (2S,4S)-4-Hydroxy-2,3,4,5-tetrahydrodipicolinate + NADH + H+ (R04198, EC 1.17.1.8). Catalysed by 4-hydroxy-tetrahydrodipicolinate reductase: FXF46_04700. Alternatively: 2,3,4,5-Tetrahydrodipicolinate + NADP+ + H2O <=> (2S,4S)-4-Hydroxy-2,3,4,5-tetrahydrodipicolinate + NADPH + H+ (R04199, EC 1.17.1.8). Catalysed by 4-hydroxy-tetrahydrodipicolinate reductase: FXF46_04700.
5. 2,3,4,5-Tetrahydrodipicolinate <=> N-Succinyl-2-L-amino-6-oxoheptanedioate. Succinyl-CoA + 2,3,4,5-Tetrahydrodipicolinate + H2O <=> CoA + N-Succinyl-2-L-amino-6-oxoheptanedioate (R04365, EC 2.3.1.117). Catalysed by 2,3,4,5-tetrahydropyridine-2,6-dicarboxylate N-succinyltransferase: dapD (FXF46_09330).
6. N-Succinyl-2-L-amino-6-oxoheptanedioate <=> N-Succinyl-LL-2,6-diaminoheptanedioate. N-Succinyl-LL-2,6-diaminoheptanedioate + 2-Oxoglutarate <=> N-Succinyl-2-L-amino-6-oxoheptanedioate + L-Glutamate (R04475, EC 2.6.1.17). Catalysed by acetylornithine/N-succinyldiaminopimelate aminotransferase: FXF46_06530; N-succinyldiaminopimelate aminotransferase: FXF46_05970.
7. N-Succinyl-LL-2,6-diaminoheptanedioate <=> LL-2,6-Diaminoheptanedioate. N-Succinyl-LL-2,6-diaminoheptanedioate + H2O <=> Succinate + LL-2,6-Diaminoheptanedioate (R02734, EC 3.5.1.18). Catalysed by succinyl-diaminopimelate desuccinylase: FXF46_02655, dapE (FXF46_09335).
8. LL-2,6-Diaminoheptanedioate <=> meso-2,6-Diaminoheptanedioate (R02735, EC 5.1.1.7). Catalysed by diaminopimelate epimerase: FXF46_02860.
9. meso-2,6-Diaminoheptanedioate <=> L-Lysine. meso-2,6-Diaminoheptanedioate <=> L-Lysine + CO2 (R00451, EC 4.1.1.20). Catalysed by diaminopimelate decarboxylase: lysA (FXF46_10265).

Cobalamin biosynthesis, cobyrinate a,c-diamide => cobalamin (module M00122, complete in this genome):
1. Cob(II)yrinate a,c diamide <=> Adenosyl cobyrinate a,c diamide. 2 ATP + 2 Cob(II)yrinate a,c diamide + [Reduced NADPH---hemoprotein reductase] <=> 2 Triphosphate + 2 Adenosyl cobyrinate a,c diamide + [Oxidized NADPH---hemoprotein reductase] (R12184, EC 2.5.1.17). Catalysed by cob(I)alamin adenosyltransferase: FXF46_00325; cob(I)alamin adenosyltransferase: cobO (FXF46_13035).
2. Adenosyl cobyrinate a,c diamide <=> Adenosyl cobyrinate hexaamide. Adenosyl cobyrinate a,c diamide + 4 L-Glutamine + 4 ATP + 4 H2O <=> Adenosyl cobyrinate hexaamide + 4 L-Glutamate + 4 Orthophosphate + 4 ADP (R05225, EC 6.3.5.10). Catalysed by adenosylcobyric acid synthase: FXF46_13040.
3. Adenosyl cobyrinate hexaamide <=> Adenosyl cobinamide. ATP + Adenosyl cobyrinate hexaamide + (R)-1-Aminopropan-2-ol <=> ADP + Orthophosphate + Adenosyl cobinamide (R07302, EC 6.3.1.10). Catalysed by cobalamin biosynthesis protein CobC: FXF46_13050; adenosylcobinamide-phosphate synthase: cobD (FXF46_13045).
4. Adenosyl cobinamide <=> Adenosyl cobinamide phosphate. Adenosyl cobinamide + ATP <=> Adenosyl cobinamide phosphate + ADP (R05221, EC 2.7.1.156). Catalysed by adenosylcobinamide kinase / adenosylcobinamide-phosphate guanylyltransferase: cobU (FXF46_12965). Alternatively: Adenosyl cobinamide + GTP <=> Adenosyl cobinamide phosphate + GDP (R06558, EC 2.7.1.156). Catalysed by adenosylcobinamide kinase / adenosylcobinamide-phosphate guanylyltransferase: cobU.
- Alternative to steps 3-4: Adenosyl cobyrinate hexaamide <=> Adenosyl cobinamide phosphate. Adenosyl cobyrinate hexaamide + D-1-Aminopropan-2-ol O-phosphate + ATP <=> Adenosyl cobinamide phosphate + ADP + Orthophosphate (R06529, EC 6.3.1.10). Catalysed by cobalamin biosynthesis protein CobC: FXF46_13050; adenosylcobinamide-phosphate synthase: cobD.
5. Adenosyl cobinamide phosphate <=> Adenosine-GDP-cobinamide. Adenosyl cobinamide phosphate + GTP <=> Adenosine-GDP-cobinamide + Diphosphate (R05222, EC 2.7.7.62). Catalysed by adenosylcobinamide kinase / adenosylcobinamide-phosphate guanylyltransferase: cobU.
6. New starting compound: Dimethylbenzimidazole <=> N1-(5-Phospho-alpha-D-ribosyl)-5,6-dimethylbenzimidazole. Nicotinate D-ribonucleotide + Dimethylbenzimidazole <=> Nicotinate + N1-(5-Phospho-alpha-D-ribosyl)-5,6-dimethylbenzimidazole + H+ (R04148, EC 2.4.2.21). Catalysed by nicotinate-nucleotide--dimethylbenzimidazole phosphoribosyltransferase: cobT (FXF46_12960).
7. N1-(5-Phospho-alpha-D-ribosyl)-5,6-dimethylbenzimidazole <=> alpha-Ribazole. N1-(5-Phospho-alpha-D-ribosyl)-5,6-dimethylbenzimidazole + H2O <=> alpha-Ribazole + Orthophosphate (R04594, EC 3.1.3.73). Catalysed by alpha-ribazole phosphatase: FXF46_05645, FXF46_12935.
8. Adenosine-GDP-cobinamide + alpha-Ribazole <=> Cobamide coenzyme. Cobamide coenzyme + GMP <=> Adenosine-GDP-cobinamide + alpha-Ribazole (R05223, EC 2.7.8.26). Catalysed by adenosylcobinamide-GDP ribazoletransferase: cobS (FXF46_12955).

Pimeloyl-ACP biosynthesis, BioC-BioH pathway, malonyl-ACP => pimeloyl-ACP (module M00572, complete in this genome):
1. Malonyl-[acyl-carrier protein] <=> Malonyl-[acp] methyl ester. S-Adenosyl-L-methionine + Malonyl-[acyl-carrier protein] <=> S-Adenosyl-L-homocysteine + Malonyl-[acp] methyl ester (R09543, EC 2.1.1.197). Catalysed by malonyl-CoA O-methyltransferase: FXF46_03915.
2. Malonyl-[acp] methyl ester <=> 3-Ketoglutaryl-[acp] methyl ester. Malonyl-[acp] methyl ester + Malonyl-[acyl-carrier protein] <=> 3-Ketoglutaryl-[acp] methyl ester + CO2 + Acyl-carrier protein (R10115, EC 2.3.1.179). Catalysed by 3-oxoacyl-[acyl-carrier-protein] synthase II: fabF.
3. 3-Ketoglutaryl-[acp] methyl ester <=> 3-Hydroxyglutaryl-[acp] methyl ester. 3-Ketoglutaryl-[acp] methyl ester + NADPH + H+ <=> 3-Hydroxyglutaryl-[acp] methyl ester + NADP+ (R10116, EC 1.1.1.100). Catalysed by 3-oxoacyl-[acyl-carrier protein] reductase: FXF46_03565, fabG, FXF46_11935, FXF46_15765.
4. 3-Hydroxyglutaryl-[acp] methyl ester <=> Enoylglutaryl-[acp] methyl ester. 3-Hydroxyglutaryl-[acp] methyl ester <=> Enoylglutaryl-[acp] methyl ester + H2O (R10117, EC 4.2.1.59). Catalysed by 3-hydroxyacyl-[acyl-carrier-protein] dehydratase: fabZ.
5. Enoylglutaryl-[acp] methyl ester <=> Glutaryl-[acp] methyl ester. Enoylglutaryl-[acp] methyl ester + NADPH + H+ <=> Glutaryl-[acp] methyl ester + NADP+ (R10118, EC 1.3.1.10). Catalysed by enoyl-[acyl-carrier protein] reductase I: fabI.
6. Glutaryl-[acp] methyl ester <=> 3-Ketopimeloyl-[acp] methyl ester. Glutaryl-[acp] methyl ester + Malonyl-[acyl-carrier protein] <=> 3-Ketopimeloyl-[acp] methyl ester + CO2 + Acyl-carrier protein (R10119, EC 2.3.1.179). Catalysed by 3-oxoacyl-[acyl-carrier-protein] synthase II: fabF.
